Pathway: Cobalamin transport and metabolism - Mycobacterium intracellulare subsp. intracellulare
KEGG pathway mid04980
Organism: Mycobacterium intracellulare subsp. intracellulare (Prokaryotes > Bacteria > Actinomycetota > Mycobacterium)
Derived from the reference map by orthology, which does not show that the pathway is active here.
Class: Organismal Systems > Digestive system

Interactions and regulation (reference wiring, genes placed by orthology)
- MIP_02196 [MMAB] activates Cob(II)alamin by binding.
- Cobamide coenzyme activates MIP_04631 [MUT]/MIP_04635 [MUT].
- Cobamide coenzyme binds MIP_04630 [MMAA]/MIP_01258 [MMAA].
- MIP_04630 [MMAA]/MIP_01258 [MMAA] binds MIP_04631 [MUT]/MIP_04635 [MUT].

Genes
- MIP_02196: UDP-N-acetylglucosamine1-carboxy vinyl transferase [K00798; EC 2.5.1.17]
- MIP_04630: Arginine/ornithine transport system ATPase [K07588; EC 3.6.5.-]
- MIP_01258: LAO/AO transport system ATPase [K07588; EC 3.6.5.-]
- MIP_04631: putative methylmalonyl-CoA mutase large subunit [K01847; EC 5.4.99.2]
- MIP_04635: TVP38/TMEM64 family membrane protein [K01847; EC 5.4.99.2]
- MIP_03288: Methionine synthase [K00548; EC 2.1.1.13]
